Cardiolipin Biosynthesis CL(18:0/18:3(6Z,9Z,12Z)/20:3(5Z,8Z,11Z)/20:5(5Z,8Z,11Z,14Z,17Z)) (SMP0084647, PW085665)

Organism: Caenorhabditis elegans
Category: Metabolic

Reactions and transport:
1. NADH + Dihydroxyacetone phosphate + Hydrogen Ion => NAD + Glycerol 3-phosphate; catalysed by Glycerol-3-phosphate dehydrogenase [NAD(+)], cytoplasmic (gpdh-2)
2. Stearoyl-CoA + Glycerol 3-phosphate => Coenzyme A + LPA(18:0/0:0); catalysed by Probable glycerol-3-phosphate acyltransferase, mitochondrial (acl-6)
3. LPA(18:0/0:0) + gamma-Linolenoyl-CoA => Coenzyme A + PA(18:0/18:3(6Z,9Z,12Z)); catalysed by Putative 1-acyl-sn-glycerol-3-phosphate acyltransferase acl-1 (acl-1)
4. Transport: PA(18:0/18:3(6Z,9Z,12Z)) [Mitochondrial Outer Membrane] => PA(18:0/18:3(6Z,9Z,12Z)) [Mitochondrial Inner Membrane]
5. PA(18:0/18:3(6Z,9Z,12Z)) + Cytidine triphosphate => CDP-DG(18:0/18:3(6Z,9Z,12Z)) + Pyrophosphate; catalysed by Phosphatidate cytidylyltransferase (cdgs-1); EC 2.7.7.41
6. CDP-DG(18:0/18:3(6Z,9Z,12Z)) + Glycerol 3-phosphate => Cytidine monophosphate + PGP(18:0/18:3(6Z,9Z,12Z)); catalysed by CDP-diacylglycerol--glycerol-3-phosphate 3-phosphatidyltransferase (pgs-1); EC 2.7.8.5
7. Water + PGP(18:0/18:3(6Z,9Z,12Z)) => Phosphate + PG(18:0/18:3(6Z,9Z,12Z)); catalysed by Uncharacterized protein (F13D11.3)
8. CDP-DG(20:3(5Z,8Z,11Z)/20:5(5Z,8Z,11Z,14Z,17Z)) + PG(18:0/18:3(6Z,9Z,12Z)) => Cytidine monophosphate + CL(18:0/18:3(6Z,9Z,12Z)/20:3(5Z,8Z,11Z)/20:5(5Z,8Z,11Z,14Z,17Z)); catalysed by Probable cardiolipin synthase (CMP-forming) (crls-1)

Linked pathways:
Glycolysis via Dihydroxyacetone phosphate

Proteins:
Probable glycerol-3-phosphate dehydrogenase 2 (gpdh-2, P34517); Probable cardiolipin synthase (CMP-forming) (crls-1, O01916); Uncharacterized protein (F13D11.3, Q19388); CDP-diacylglycerol--glycerol-3-phosphate 3-phosphatidyltransferase (pgs-1, Q9BL79); Phosphatidate cytidylyltransferase (cdgs-1, P53439); Putative 1-acyl-sn-glycerol-3-phosphate acyltransferase acl-1 (acl-1, Q93841); Probable glycerol-3-phosphate acyltransferase, mitochondrial (acl-6, Q22949)

Metabolites:
CDP-DG(18:0/18:3(6Z,9Z,12Z)); CDP-DG(20:3(5Z,8Z,11Z)/20:5(5Z,8Z,11Z,14Z,17Z)); CL(18:0/18:3(6Z,9Z,12Z)/20:3(5Z,8Z,11Z)/20:5(5Z,8Z,11Z,14Z,17Z)); Coenzyme A; Cytidine monophosphate; Cytidine triphosphate; Dihydroxyacetone phosphate; Glycerol 3-phosphate; Hydrogen Ion; LPA(18:0/0:0); NAD; NADH; PA(18:0/18:3(6Z,9Z,12Z)); PG(18:0/18:3(6Z,9Z,12Z)); PGP(18:0/18:3(6Z,9Z,12Z)); Phosphate; Pyrophosphate; Stearoyl-CoA; Water; gamma-Linolenoyl-CoA

Description:
Cardiolipin (CL) is an important component of the inner mitochondrial membrane where it constitutes about 20% of the total lipid composition. It is essential for the optimal function of numerous enzymes that are involved in mitochondrial energy metabolism (Wikipedia). Cardiolipin biosynthesis occurs mainly in the mitochondria, but there also exists an alternative synthesis route for CDP-diacylglycerol that takes place in the endoplasmic reticulum. This second route may supplement this pathway. All membrane-localized enzymes are coloured dark green in the image. First, dihydroxyacetone phosphate (or glycerone phosphate) from glycolysis is used by the cytosolic enzyme glycerol-3-phosphate dehydrogenase [NAD(+)] to synthesize sn-glycerol 3-phosphate. Second, the mitochondrial outer membrane enzyme glycerol-3-phosphate acyltransferase esterifies an acyl-group to the sn-1 position of sn-glycerol 3-phosphate to form 1-acyl-sn-glycerol 3-phosphate (lysophosphatidic acid or LPA). Third, the enzyme 1-acyl-sn-glycerol-3-phosphate acyltransferase converts LPA into phosphatidic acid (PA or 1,2-diacyl-sn-glycerol 3-phosphate) by esterifying an acyl-group to the sn-2 position of the glycerol backbone. PA is then transferred to the inner mitochondrial membrane to continue cardiolipin synthesis. Fourth, magnesium-dependent phosphatidate cytidylyltransferase catalyzes the conversion of PA into CDP-diacylglycerol. Fifth, CDP-diacylglycerol--glycerol-3-phosphate 3-phosphatidyltransferase synthesizes phosphatidylglycerophosphate (PGP). Sixth, phosphatidylglycerophosphatase and protein-tyrosine phosphatase dephosphorylates PGP to form phosphatidylglycerol (PG). Last, cardiolipin synthase catalyzes the synthesis of cardiolipin by transferring a phosphatidyl group from a second CDP-diacylglycerol to PG.